EMBL GEMs Lactobacillus kefiranofaciens ZW3: Sterol Biosynthesis
Organism: Lactobacillus kefiranofaciens ZW3
6 reactions and 3 genes.
The model file names no subsystems; reactions are grouped by the subsystem or pathway that their identifiers have in BiGG, VMH, KEGG or MetaCyc, so a group may be only a fragment of its pathway.

reaction | equation | compartment | EC | gene rule | PMID
Mevalonate kinase  atp | ATP + R Mevalonate => ADP + H+ + R 5 Phosphomevalonate | cytosol | 2.7.1.36 | WP_013853999.1 | -
Phosphomevalonate kinase | ATP + R 5 Phosphomevalonate => ADP + R 5 Diphosphomevalonate | cytosol | 2.7.4.2 | WP_013853997.1 | -
Diphosphomevalonate decarboxylase | ATP + R 5 Diphosphomevalonate => ADP + CO2 + Isopentenyl diphosphate + Phosphate | cytosol | 4.1.1.33 | mvaD | -
Mevalonate kinase  ctp | CTP + R Mevalonate => CDP + H+ + R 5 Phosphomevalonate | cytosol | 2.7.1.36 | WP_013853999.1 | -
Mevalonate kinase  gtp | GTP + R Mevalonate => GDP + H+ + R 5 Phosphomevalonate | cytosol | 2.7.1.36 | WP_013853999.1 | -
Mevalonate kinase  utp | UTP + R Mevalonate => H+ + UDP + R 5 Phosphomevalonate | cytosol | 2.7.1.36 | WP_013853999.1 | -